# Cardiolipin Biosynthesis CL(8:0/8:0/20:0/22:0) (PW290435)

Organism: Homo sapiens
Category: Metabolic

## Description
Cardiolipin (CL) is an important component of the inner mitochondrial membrane where it constitutes about 20% of the total lipid composition. It is essential for the optimal function of numerous enzymes that are involved in mitochondrial energy metabolism (Wikipedia). Cardiolipin biosynthesis occurs mainly in the mitochondria, but there also exists an alternative synthesis route for CDP-diacylglycerol that takes place in the endoplasmic reticulum. This second route may supplement this pathway. All membrane-localized enzymes are coloured dark green in the image. First, dihydroxyacetone phosphate (or glycerone phosphate) from glycolysis is used by the cytosolic enzyme glycerol-3-phosphate dehydrogenase [NAD(+)] to synthesize sn-glycerol 3-phosphate. Second, the mitochondrial outer membrane enzyme glycerol-3-phosphate acyltransferase esterifies an acyl-group to the sn-1 position of sn-glycerol 3-phosphate to form 1-acyl-sn-glycerol 3-phosphate (lysophosphatidic acid or LPA). Third, the enzyme 1-acyl-sn-glycerol-3-phosphate acyltransferase converts LPA into phosphatidic acid (PA or 1,2-diacyl-sn-glycerol 3-phosphate) by esterifying an acyl-group to the sn-2 position of the glycerol backbone. PA is then transferred to the inner mitochondrial membrane to continue cardiolipin synthesis. Fourth, magnesium-dependent phosphatidate cytidylyltransferase catalyzes the conversion of PA into CDP-diacylglycerol. Fifth, CDP-diacylglycerol--glycerol-3-phosphate 3-phosphatidyltransferase synthesizes phosphatidylglycerophosphate (PGP). Sixth, phosphatidylglycerophosphatase and protein-tyrosine phosphatase dephosphorylates PGP to form phosphatidylglycerol (PG). Last, cardiolipin synthase catalyzes the synthesis of cardiolipin by transferring a phosphatidyl group from a second CDP-diacylglycerol to PG. It requires a divalent metal cation cofactor.

## Proteins
Glycerol-3-phosphate dehydrogenase [NAD(+)], cytoplasmic (GPD1, P21695); 1-Acyl-sn-glycerol-3-phosphate acyltransferase epsilon (AGPAT5, Q9NUQ2); Phosphatidate cytidylyltransferase 2 (CDS2, O95674); CDP-diacylglycerol--glycerol-3-phosphate 3-phosphatidyltransferase, mitochondrial (PGS1, Q32NB8); Phosphatidylglycerophosphatase and protein-tyrosine phosphatase 1 (PTPMT1, Q8WUK0); Cardiolipin synthase (CRLS1, Q9UJA2); Glycerol-3-phosphate acyltransferase

## Genes in the diagram
GPAM

## Metabolites
CDP-DG(20:0/22:0); Coenzyme A; Cytidine monophosphate; Cytidine triphosphate; Dihydroxyacetone phosphate; Glycerol 3-phosphate; Hydrogen Ion; LysoPA(8:0/0:0); NAD; NADH; Octanoyl-CoA; PA(8:0/8:0); PG(16:0/16:0); Phosphate; Pyrophosphate; Water

## Reactions among these elements
1. Dihydroxyacetone phosphate + NADH => Glycerol 3-phosphate + NAD; catalyst: Glycerol-3-phosphate dehydrogenase [NAD(+)], cytoplasmic (GPD1)
2. Octanoyl-CoA + Glycerol 3-phosphate => Coenzyme A + LysoPA(8:0/0:0); catalyst: Glycerol-3-phosphate acyltransferase (GPAM)
3. LysoPA(8:0/0:0) + Octanoyl-CoA => Coenzyme A + PA(8:0/8:0); catalyst: 1-Acyl-sn-glycerol-3-phosphate acyltransferase epsilon

## References
PMID 16678169, PMID 21173190, PMID 22409430, PMID 16460752